One subsystem of SRR9274663.asm1 (Gibbons-Lab/2021_microbiome_course_data), a genome-scale metabolic model of an organism or community that the file does not name: 6 reactions and 5 genes.
The model file names no subsystems; reactions are grouped by the subsystem or pathway that their identifiers have in BiGG, VMH, KEGG or MetaCyc, so a group may be only a fragment of its pathway.

1. DACL
   4-aminobenzoate-glutamate + H2O + H+ ⇌ 4-Aminobenzoate + D-Glutamate  (cytosol)
   Genes: k141_33_158

2. Dihydropteroate synthase
   2 Amino 4 hydroxy 6 hydroxymethyl 7 8 dihydropteridine + 4-Aminobenzoate → Dihydropteroate + H2O  (cytosol)
   Genes: k141_42_95
   MetaNetX MNXR142732

3. Dihydrofolate:NAD+ oxidoreductase, EC 1.5.1.3
   Folate + H+ + Nicotinamide adenine dinucleotide - reduced → 7,8-Dihydrofolate + Nicotinamide adenine dinucleotide  (cytosol)
   Genes: k141_33_242
   KEGG R02235; MetaNetX MNXR97399

4. Dihydroneopterin aldolase
   Dihydroneopterin → 2 Amino 4 hydroxy 6 hydroxymethyl 7 8 dihydropteridine + Glycolaldehyde  (cytosol)
   Genes: k141_33_328 or k141_38_51
   MetaNetX MNXR138235

5. 5,6,7,8-Tetrahydrofolate:NAD+ oxidoreductase, EC 1.5.1.3
   Folate + 2 H+ + 2 Nicotinamide adenine dinucleotide - reduced → 2 Nicotinamide adenine dinucleotide + 5,6,7,8-Tetrahydrofolate  (cytosol)
   Genes: k141_33_242
   KEGG R00937; MetaNetX MNXR104809

6. 5,6,7,8-Tetrahydrofolate:NADP+ oxidoreductase, EC 1.5.1.3
   Folate + 2 H+ + 2 Nicotinamide adenine dinucleotide phosphate - reduced → 2 Nicotinamide adenine dinucleotide phosphate + 5,6,7,8-Tetrahydrofolate  (cytosol)
   Genes: k141_33_242
   KEGG R00940; MetaNetX MNXR104810

Genes: k141_33_158, k141_33_242, k141_33_328, k141_38_51, k141_42_95

Subsystem: Folate biosynthesis